MetaCyc:pentose phosphate pathway (non-oxidative branch) I in Arabidopsis thaliana
Subsystem of Model Exported from COBRA Toolbox (emilpaulitz/PCM), a genome-scale metabolic model of Arabidopsis thaliana. It holds 3 reactions and 7 genes.

reaction | equation | compartment | EC | gene rule | PMID
D-Ribulose-5-phosphate 3-epimerase | Ribulose 5-phosphate <=> Xylulose 5-phosphate | chloroplast | 5.1.3.1 | LOC4331761 or lcl_NC_029258.1_prot_XP_015630737.1_772 | -
D-Fructose 6-phosphate:D-glyceraldehyde-3-phosphate glycolaldehyde transferase | D-Fructose 6-phosphate + Glyceraldehyde 3-phosphate <=> 2 H+, proton + Xylulose 5-phosphate + Erythrose 4-phosphate | chloroplast | 2.2.1.1 | LOC4335330 or LOC4340025 or lcl_NC_029261.1_prot_XP_015643207.1_304 | -
sedoheptulose-7-phosphate:D-glyceraldehyde-3-phosphate glyceronetransferase | 2 H+, proton + Glyceraldehyde 3-phosphate + Sedoheptulose 7-phosphate <=> D-Fructose 6-phosphate + Erythrose 4-phosphate | chloroplast | 2.2.1.2 | LOC4327239 or lcl_NC_029256.1_prot_XP_015617463.1_5381 | -